Nitrogen metabolism in Clostridium clostridioforme 2 1 49FAA
Subsystem of AGORA2 Clostridium clostridioforme 2 1 49FAA, a genome-scale metabolic model of Clostridium clostridioforme 2 1 49FAA, version 2.01. It holds 3 reactions and 5 genes.

1. NADH:hydroxylamine oxidoreductase
   H2O + NAD+ + Ammonium ⇌ 2 H+ + Hydroxylamine + NADH  (cytosol)
   Genes: HMPREF9467_RS13615 or HMPREF9467_RS05430 or WP_002583626.1

2. nitrate reductase NADH, EC 1.7.1.1
   H+ + NADH + Nitrate → H2O + NAD+ + Nitrite  (cytosol)
   Genes: 742735.4.1823_36.peg or 742735.4.1824_36.peg

3. nitrate reductase NADPH, EC 1.7.1.3
   H+ + NADPH + Nitrate → H2O + NADP+ + Nitrite  (cytosol)
   Genes: 742735.4.1823_36.peg or 742735.4.1824_36.peg